Pathway: Metabolic pathways - Chlamydia abortus AB7 (part 2 of 3)
KEGG pathway cabo01100
Organism: Chlamydia abortus AB7 (Prokaryotes > Bacteria > Chlamydiota > Chlamydia)
The steps and any description are KEGG's general ones. This genome's genes are matched to them by orthology.

KDO2-lipid A biosynthesis, Raetz pathway, LpxL-LpxM type (module M00060, partly present):
1) UDP-N-acetyl-alpha-D-glucosamine <=> UDP-3-O-(3-hydroxytetradecanoyl)-N-acetylglucosamine. (3R)-3-Hydroxytetradecanoyl-[acyl-carrier protein] + UDP-N-acetyl-alpha-D-glucosamine <=> Acyl-carrier protein + UDP-3-O-(3-hydroxytetradecanoyl)-N-acetylglucosamine (R04567, EC 2.3.1.129). Catalysed by UDP-N-acetylglucosamine acyltransferase: lpxA (AB7_1011).
2) UDP-3-O-(3-hydroxytetradecanoyl)-N-acetylglucosamine <=> UDP-3-O-(3-hydroxytetradecanoyl)-D-glucosamine. UDP-3-O-(3-hydroxytetradecanoyl)-N-acetylglucosamine + H2O <=> UDP-3-O-(3-hydroxytetradecanoyl)-D-glucosamine + Acetate (R04587, EC 3.5.1.108). Catalysed by UDP-3-O-[3-hydroxymyristoyl] N-acetylglucosamine deacetylase: lpxC (AB7_0991).
3) UDP-3-O-(3-hydroxytetradecanoyl)-D-glucosamine <=> UDP-2,3-bis(3-hydroxytetradecanoyl)glucosamine. UDP-3-O-(3-hydroxytetradecanoyl)-D-glucosamine + (3R)-3-Hydroxytetradecanoyl-[acyl-carrier protein] <=> UDP-2,3-bis(3-hydroxytetradecanoyl)glucosamine + Acyl-carrier protein (R04550, EC 2.3.1.191). Catalysed by UDP-3-O-[3-hydroxymyristoyl] glucosamine N-acyltransferase: lpxD (AB7_5201).
4) UDP-2,3-bis(3-hydroxytetradecanoyl)glucosamine <=> Lipid X. Reaction R04549. No gene is listed for this step.
5) UDP-2,3-bis(3-hydroxytetradecanoyl)glucosamine + Lipid X <=> Lipid A disaccharide. UDP-2,3-bis(3-hydroxytetradecanoyl)glucosamine + Lipid X <=> UDP + Lipid A disaccharide (R04606, EC 2.4.1.182). Catalysed by lipid-A-disaccharide synthase: AB7_8441.
6) Lipid A disaccharide <=> 2,3,2'3'-Tetrakis(3-hydroxytetradecanoyl)-D-glucosaminyl-1,6-beta-D-glucosamine 1,4'-bisphosphate. ATP + Lipid A disaccharide <=> ADP + 2,3,2'3'-Tetrakis(3-hydroxytetradecanoyl)-D-glucosaminyl-1,6-beta-D-glucosamine 1,4'-bisphosphate (R04657, EC 2.7.1.130). Catalysed by tetraacyldisaccharide 4'-kinase: AB7_2391.
7) 2,3,2'3'-Tetrakis(3-hydroxytetradecanoyl)-D-glucosaminyl-1,6-beta-D-glucosamine 1,4'-bisphosphate <=> 3-Deoxy-D-manno-octulosonyl-lipid IV(A). 2,3,2'3'-Tetrakis(3-hydroxytetradecanoyl)-D-glucosaminyl-1,6-beta-D-glucosamine 1,4'-bisphosphate + CMP-3-deoxy-D-manno-octulosonate <=> 3-Deoxy-D-manno-octulosonyl-lipid IV(A) + CMP (R04658, EC 2.4.99.12). Catalysed by 3-deoxy-D-manno-octulosonic-acid transferase: gseA (AB7_6521).
8) 3-Deoxy-D-manno-octulosonyl-lipid IV(A) <=> KDO2-lipid IVA. 3-Deoxy-D-manno-octulosonyl-lipid IV(A) + CMP-3-deoxy-D-manno-octulosonate <=> KDO2-lipid IVA + CMP (R05074, EC 2.4.99.13). Catalysed by 3-deoxy-D-manno-octulosonic-acid transferase: gseA.
9) KDO2-lipid IVA <=> Lauroyl-KDO2-lipid IV(A). Dodecanoyl-[acyl-carrier protein] + KDO2-lipid IVA <=> Lauroyl-KDO2-lipid IV(A) + Acyl-carrier protein (R05146, EC 2.3.1.241). Catalysed by Kdo2-lipid IVA lauroyltransferase/acyltransferase: AB7_7161.
10) Lauroyl-KDO2-lipid IV(A) <=> KDO2-lipid A. Reaction R05075. No gene is listed for this step.

Gluconeogenesis, oxaloacetate => fructose-6P (module M00003, partly present):
1) Oxaloacetate <=> Phosphoenolpyruvate. GTP + Oxaloacetate <=> GDP + Phosphoenolpyruvate + CO2 (R00431, EC 4.1.1.32). Catalysed by phosphoenolpyruvate carboxykinase (GTP): AB7_9751. Alternatively: ITP + Oxaloacetate <=> IDP + Phosphoenolpyruvate + CO2 (R00726, EC 4.1.1.32). Catalysed by phosphoenolpyruvate carboxykinase (GTP): AB7_9751.
2) Phosphoenolpyruvate <=> 2-Phospho-D-glycerate. Reaction R00658 (eno), as in step 5 of module M00002.
3) 2-Phospho-D-glycerate <=> 3-Phospho-D-glycerate. Reaction R01518 (AB7_9631), as in step 4 of module M00002.
4) 3-Phospho-D-glycerate <=> 3-Phospho-D-glyceroyl phosphate. Reaction R01512 (pgk), as in step 3 of module M00002.
5) 3-Phospho-D-glyceroyl phosphate <=> D-Glyceraldehyde 3-phosphate. Reaction R01061 (gapA), as in step 2 of module M00002.
6) D-Glyceraldehyde 3-phosphate <=> Glycerone phosphate. Reaction R01015 (tpiA), as in step 1 of module M00002.
7) Glycerone phosphate + D-Glyceraldehyde 3-phosphate <=> D-Fructose 1,6-bisphosphate. Reaction R01068 (fbaB), as in step 5 of module M00165.
8) D-Fructose 1,6-bisphosphate <=> D-Fructose 6-phosphate. Reaction R00762. No gene is listed for this step.

C5 isoprenoid biosynthesis, non-mevalonate pathway (module M00096, partly present):
1) D-Glyceraldehyde 3-phosphate + Pyruvate <=> 1-Deoxy-D-xylulose 5-phosphate. Pyruvate + D-Glyceraldehyde 3-phosphate <=> 1-Deoxy-D-xylulose 5-phosphate + CO2 (R05636, EC 2.2.1.7). Catalysed by 1-deoxy-D-xylulose-5-phosphate synthase: dxs (AB7_3371).
2) 1-Deoxy-D-xylulose 5-phosphate <=> 2-C-Methyl-D-erythritol 4-phosphate. 2-C-Methyl-D-erythritol 4-phosphate + NADP+ <=> 1-Deoxy-D-xylulose 5-phosphate + NADPH + H+ (R05688, EC 1.1.1.267). Catalysed by 1-deoxy-D-xylulose-5-phosphate reductoisomerase: dxr (AB7_4781).
3) 2-C-Methyl-D-erythritol 4-phosphate <=> 4-(Cytidine 5'-diphospho)-2-C-methyl-D-erythritol. 2-C-Methyl-D-erythritol 4-phosphate + CTP <=> 4-(Cytidine 5'-diphospho)-2-C-methyl-D-erythritol + Diphosphate (R05633, EC 2.7.7.60). Catalysed by 2-C-methyl-D-erythritol 4-phosphate cytidylyltransferase: ispD (AB7_1781).
4) 4-(Cytidine 5'-diphospho)-2-C-methyl-D-erythritol <=> 2-Phospho-4-(cytidine 5'-diphospho)-2-C-methyl-D-erythritol. 4-(Cytidine 5'-diphospho)-2-C-methyl-D-erythritol + ATP <=> 2-Phospho-4-(cytidine 5'-diphospho)-2-C-methyl-D-erythritol + ADP (R05634, EC 2.7.1.148). Catalysed by 4-diphosphocytidyl-2-C-methyl-D-erythritol kinase: AB7_8651.
5) 2-Phospho-4-(cytidine 5'-diphospho)-2-C-methyl-D-erythritol <=> 2-C-Methyl-D-erythritol 2,4-cyclodiphosphate. 2-Phospho-4-(cytidine 5'-diphospho)-2-C-methyl-D-erythritol <=> 2-C-Methyl-D-erythritol 2,4-cyclodiphosphate + CMP (R05637, EC 4.6.1.12). Catalysed by 2-C-methyl-D-erythritol 2,4-cyclodiphosphate synthase: AB7_2121.
6) 2-C-Methyl-D-erythritol 2,4-cyclodiphosphate <=> 1-Hydroxy-2-methyl-2-butenyl 4-diphosphate. 2-C-Methyl-D-erythritol 2,4-cyclodiphosphate + 2 Reduced ferredoxin <=> 1-Hydroxy-2-methyl-2-butenyl 4-diphosphate + H2O + 2 Oxidized ferredoxin (R08689, EC 1.17.7.1). Catalysed by (E)-4-hydroxy-3-methylbut-2-enyl-diphosphate synthase: AB7_4581. Alternatively: 1-Hydroxy-2-methyl-2-butenyl 4-diphosphate + H2O + Oxidized flavodoxin <=> 2-C-Methyl-D-erythritol 2,4-cyclodiphosphate + Reduced flavodoxin (R10859, EC 1.17.7.3). Catalysed by (E)-4-hydroxy-3-methylbut-2-enyl-diphosphate synthase: AB7_4581.
7) 1-Hydroxy-2-methyl-2-butenyl 4-diphosphate <=> Isopentenyl diphosphate. 1-Hydroxy-2-methyl-2-butenyl 4-diphosphate + 2 Reduced ferredoxin + 2 H+ <=> Isopentenyl diphosphate + 2 Oxidized ferredoxin + H2O (R05884, EC 1.17.7.4). Catalysed by 4-hydroxy-3-methylbut-2-en-1-yl diphosphate reductase: ispH (AB7_7911).
8) Isopentenyl diphosphate <=> Dimethylallyl diphosphate. Reaction R01123. No gene is listed for this step.

Pimeloyl-ACP biosynthesis, BioC-BioH pathway, malonyl-ACP => pimeloyl-ACP (module M00572, partly present):
1) Malonyl-[acyl-carrier protein] <=> Malonyl-[acp] methyl ester. Reaction R09543. No gene is listed for this step.
2) Malonyl-[acp] methyl ester <=> 3-Ketoglutaryl-[acp] methyl ester. Malonyl-[acp] methyl ester + Malonyl-[acyl-carrier protein] <=> 3-Ketoglutaryl-[acp] methyl ester + CO2 + Acyl-carrier protein (R10115, EC 2.3.1.179). Catalysed by 3-oxoacyl-[acyl-carrier-protein] synthase II: fabF.
3) 3-Ketoglutaryl-[acp] methyl ester <=> 3-Hydroxyglutaryl-[acp] methyl ester. 3-Ketoglutaryl-[acp] methyl ester + NADPH + H+ <=> 3-Hydroxyglutaryl-[acp] methyl ester + NADP+ (R10116, EC 1.1.1.100). Catalysed by 3-oxoacyl-[acyl-carrier protein] reductase: fabG, AB7_7611.
4) 3-Hydroxyglutaryl-[acp] methyl ester <=> Enoylglutaryl-[acp] methyl ester. 3-Hydroxyglutaryl-[acp] methyl ester <=> Enoylglutaryl-[acp] methyl ester + H2O (R10117, EC 4.2.1.59). Catalysed by 3-hydroxyacyl-[acyl-carrier-protein] dehydratase: fabZ.
5) Enoylglutaryl-[acp] methyl ester <=> Glutaryl-[acp] methyl ester. Enoylglutaryl-[acp] methyl ester + NADPH + H+ <=> Glutaryl-[acp] methyl ester + NADP+ (R10118, EC 1.3.1.10). Catalysed by enoyl-[acyl-carrier protein] reductase I: AB7_4201.
6) Glutaryl-[acp] methyl ester <=> 3-Ketopimeloyl-[acp] methyl ester. Glutaryl-[acp] methyl ester + Malonyl-[acyl-carrier protein] <=> 3-Ketopimeloyl-[acp] methyl ester + CO2 + Acyl-carrier protein (R10119, EC 2.3.1.179). Catalysed by 3-oxoacyl-[acyl-carrier-protein] synthase II: fabF.
7) 3-Ketopimeloyl-[acp] methyl ester <=> 3-Hydroxypimeloyl-[acp] methyl ester. 3-Ketopimeloyl-[acp] methyl ester + NADPH + H+ <=> 3-Hydroxypimeloyl-[acp] methyl ester + NADP+ (R10120, EC 1.1.1.100). Catalysed by 3-oxoacyl-[acyl-carrier protein] reductase: fabG, AB7_7611.
8) 3-Hydroxypimeloyl-[acp] methyl ester <=> Enoylpimeloyl-[acp] methyl ester. 3-Hydroxypimeloyl-[acp] methyl ester <=> Enoylpimeloyl-[acp] methyl ester + H2O (R10121, EC 4.2.1.59). Catalysed by 3-hydroxyacyl-[acyl-carrier-protein] dehydratase: fabZ.
9) Enoylpimeloyl-[acp] methyl ester <=> Pimeloyl-[acyl-carrier protein] methyl ester. Enoylpimeloyl-[acp] methyl ester + NADPH + H+ <=> Pimeloyl-[acyl-carrier protein] methyl ester + NADP+ (R10122, EC 1.3.1.10). Catalysed by enoyl-[acyl-carrier protein] reductase I: AB7_4201.
10) Pimeloyl-[acyl-carrier protein] methyl ester <=> Pimeloyl-[acyl-carrier protein]. Reaction R09725. No gene is listed for this step.

Heme biosynthesis, bacteria, glutamyl-tRNA => coproporphyrin III => heme (module M00926, partly present):
1) L-Glutamyl-tRNA(Glu) <=> (S)-4-Amino-5-oxopentanoate. Reaction R04109 (AB7_0301), as in step 2 of module M00121.
2) (S)-4-Amino-5-oxopentanoate <=> 5-Aminolevulinate. Reaction R02272 (hemL), as in step 3 of module M00121.
3) 5-Aminolevulinate <=> Porphobilinogen. Reaction R00036 (hemB), as in step 4 of module M00121.
4) Porphobilinogen <=> Hydroxymethylbilane. Reaction R00084 (AB7_3701), as in step 5 of module M00121.
5) Hydroxymethylbilane <=> Uroporphyrinogen III. Reaction R03165 (AB7_2461), as in step 6 of module M00121.
6) Uroporphyrinogen III <=> Coproporphyrinogen III. Reaction R03197 (AB7_9311), as in step 7 of module M00121.
7) Coproporphyrinogen III <=> Coproporphyrin III. Coproporphyrinogen III + 3 Oxygen <=> Coproporphyrin III + 3 Hydrogen peroxide (R04178, EC 1.3.3.15). Catalysed by protoporphyrinogen/coproporphyrinogen III oxidase: AB7_9331.
8) Coproporphyrin III <=> Fe-coproporphyrin III. Fe-coproporphyrin III + 2 H+ <=> Coproporphyrin III + Fe2+ (R11329, EC 4.99.1.9). Catalysed by protoporphyrin/coproporphyrin ferrochelatase: hemH.
9) Fe-coproporphyrin III <=> Heme. Reaction R11522. No gene is listed for this step.

Lysine biosynthesis, DAP aminotransferase pathway, aspartate => lysine (module M00527, partly present):
1) L-Aspartate <=> 4-Phospho-L-aspartate. ATP + L-Aspartate <=> ADP + 4-Phospho-L-aspartate (R00480, EC 2.7.2.4). Catalysed by aspartate kinase: lysC (AB7_7551).
2) 4-Phospho-L-aspartate <=> L-Aspartate 4-semialdehyde. L-Aspartate 4-semialdehyde + Orthophosphate + NADP+ <=> 4-Phospho-L-aspartate + NADPH + H+ (R02291, EC 1.2.1.11). Catalysed by aspartate-semialdehyde dehydrogenase: asd (AB7_7561).
3) L-Aspartate 4-semialdehyde <=> (2S,4S)-4-Hydroxy-2,3,4,5-tetrahydrodipicolinate. L-Aspartate 4-semialdehyde + Pyruvate <=> (2S,4S)-4-Hydroxy-2,3,4,5-tetrahydrodipicolinate + H2O (R10147, EC 4.3.3.7). Catalysed by 4-hydroxy-tetrahydrodipicolinate synthase: dapA (AB7_7541).
4) (2S,4S)-4-Hydroxy-2,3,4,5-tetrahydrodipicolinate <=> 2,3,4,5-Tetrahydrodipicolinate. 2,3,4,5-Tetrahydrodipicolinate + NAD+ + H2O <=> (2S,4S)-4-Hydroxy-2,3,4,5-tetrahydrodipicolinate + NADH + H+ (R04198, EC 1.17.1.8). Catalysed by 4-hydroxy-tetrahydrodipicolinate reductase: dapB (AB7_7571). Alternatively: 2,3,4,5-Tetrahydrodipicolinate + NADP+ + H2O <=> (2S,4S)-4-Hydroxy-2,3,4,5-tetrahydrodipicolinate + NADPH + H+ (R04199, EC 1.17.1.8). Catalysed by 4-hydroxy-tetrahydrodipicolinate reductase: dapB.
5) 2,3,4,5-Tetrahydrodipicolinate <=> LL-2,6-Diaminoheptanedioate. LL-2,6-Diaminoheptanedioate + 2-Oxoglutarate <=> 2,3,4,5-Tetrahydrodipicolinate + L-Glutamate + H2O (R07613, EC 2.6.1.83). Catalysed by LL-diaminopimelate aminotransferase: AB7_2741.
6) LL-2,6-Diaminoheptanedioate <=> meso-2,6-Diaminoheptanedioate (R02735, EC 5.1.1.7). Catalysed by diaminopimelate epimerase: AB7_2491.
7) meso-2,6-Diaminoheptanedioate <=> L-Lysine. Reaction R00451. No gene is listed for this step.

Tetrahydrofolate biosynthesis, mediated by ribA and trpF, GTP => THF (module M00840, partly present):
1) GTP <=> 2,5-Diamino-6-(5-phospho-D-ribosylamino)pyrimidin-4(3H)-one. Reaction R00425 (ribA), as in step 1 of module M00125.
2) 2,5-Diamino-6-(5-phospho-D-ribosylamino)pyrimidin-4(3H)-one <=> Dihydroneopterin phosphate. Reaction R11072. No gene is listed for this step.
3) Dihydroneopterin phosphate <=> 7,8-Dihydroneopterin. Reaction R04621. No gene is listed for this step.
4) 7,8-Dihydroneopterin <=> 6-(Hydroxymethyl)-7,8-dihydropterin. Reaction R03504. No gene is listed for this step.
5) 6-(Hydroxymethyl)-7,8-dihydropterin <=> 6-Hydroxymethyl-7,8-dihydropterin diphosphate. ATP + 6-(Hydroxymethyl)-7,8-dihydropterin <=> AMP + 6-Hydroxymethyl-7,8-dihydropterin diphosphate (R03503, EC 2.7.6.3). Catalysed by 2-amino-4-hydroxy-6-hydroxymethyldihydropteridine diphosphokinase / dihydropteroate synthase: folKP (AB7_10651).
6) From the product of step 4: 6-(Hydroxymethyl)-7,8-dihydropterin <=> Dihydropteroate. 6-(Hydroxymethyl)-7,8-dihydropterin + 4-Aminobenzoate <=> Dihydropteroate + H2O (R03066, EC 2.5.1.15). Catalysed by 2-amino-4-hydroxy-6-hydroxymethyldihydropteridine diphosphokinase / dihydropteroate synthase: folKP.
7) From the product of step 5: 6-Hydroxymethyl-7,8-dihydropterin diphosphate <=> Dihydropteroate. 6-Hydroxymethyl-7,8-dihydropterin diphosphate + 4-Aminobenzoate <=> Diphosphate + Dihydropteroate (R03067, EC 2.5.1.15). Catalysed by 2-amino-4-hydroxy-6-hydroxymethyldihydropteridine diphosphokinase / dihydropteroate synthase: folKP.
8) Dihydropteroate <=> Dihydrofolate. ATP + Dihydropteroate + L-Glutamate <=> ADP + Orthophosphate + Dihydrofolate (R02237, EC 6.3.2.12, 6.3.2.17). Catalysed by dihydrofolate synthase / folylpolyglutamate synthase: AB7_10631.
9) Dihydrofolate <=> Tetrahydrofolate. Tetrahydrofolate + NAD+ <=> Dihydrofolate + NADH + H+ (R00936, EC 1.5.1.3). Catalysed by dihydrofolate reductase: folA (AB7_10641). Alternatively: Tetrahydrofolate + NADP+ <=> Dihydrofolate + NADPH + H+ (R00939, EC 1.5.1.3). Catalysed by dihydrofolate reductase: folA.

Shikimate pathway, phosphoenolpyruvate + erythrose-4P => chorismate (module M00022, partly present):
1) Phosphoenolpyruvate + D-Erythrose 4-phosphate <=> 2-Dehydro-3-deoxy-D-arabino-heptonate 7-phosphate. Reaction R01826. No gene is listed for this step.
2) 2-Dehydro-3-deoxy-D-arabino-heptonate 7-phosphate <=> 3-Dehydroquinate. 2-Dehydro-3-deoxy-D-arabino-heptonate 7-phosphate <=> 3-Dehydroquinate + Orthophosphate (R03083, EC 4.2.3.4). Catalysed by 3-dehydroquinate synthase: aroB (AB7_7701).
3) 3-Dehydroquinate <=> 3-Dehydroshikimate. 3-Dehydroquinate <=> 3-Dehydroshikimate + H2O (R03084, EC 4.2.1.10). Catalysed by 3-dehydroquinate dehydratase / shikimate dehydrogenase: aroE (AB7_7711).
4) 3-Dehydroshikimate <=> Shikimate. Shikimate + NADP+ <=> 3-Dehydroshikimate + NADPH + H+ (R02413, EC 1.1.1.25). Catalysed by 3-dehydroquinate dehydratase / shikimate dehydrogenase: aroE.
5) Shikimate <=> Shikimate 3-phosphate. ATP + Shikimate <=> ADP + Shikimate 3-phosphate (R02412, EC 2.7.1.71). Catalysed by shikimate kinase: aroM (AB7_7681).
6) Shikimate 3-phosphate <=> 5-O-(1-Carboxyvinyl)-3-phosphoshikimate. Phosphoenolpyruvate + Shikimate 3-phosphate <=> Orthophosphate + 5-O-(1-Carboxyvinyl)-3-phosphoshikimate (R03460, EC 2.5.1.19). Catalysed by 3-phosphoshikimate 1-carboxyvinyltransferase: aroA (AB7_7671).
7) 5-O-(1-Carboxyvinyl)-3-phosphoshikimate <=> Chorismate. 5-O-(1-Carboxyvinyl)-3-phosphoshikimate <=> Chorismate + Orthophosphate (R01714, EC 4.2.3.5). Catalysed by chorismate synthase: aroC (AB7_7691).

Pyrimidine deoxyribonucleotide biosynthesis, UDP => dTTP (module M00938, partly present):
1) UDP <=> dUDP. Reaction R02018 (AB7_8291, AB7_8281), as in step 7 of module M00053.
2) dUDP <=> dUTP. Reaction R02331 (ndk), as in step 8 of module M00053.
3) dUTP <=> dUMP. dUTP + H2O <=> dUMP + Diphosphate (R02100, EC 3.6.1.23). Catalysed by dUTP diphosphatase: dut (AB7_3771).
4) dUMP <=> dTMP. Reaction R02101 or R06613. No gene is listed for this step.
5) dTMP <=> dTDP. ATP + dTMP <=> ADP + dTDP (R02094, EC 2.7.4.9). Catalysed by dTMP kinase: AB7_5521.
6) dTDP <=> dTTP. ATP + dTDP <=> ADP + dTTP (R02093, EC 2.7.4.6). Catalysed by nucleoside-diphosphate kinase: ndk.

Adenine ribonucleotide degradation, AMP => Urate (module M00958, partly present):
1) AMP <=> IMP. Reaction R00181. No gene is listed for this step.
2) IMP <=> Inosine. IMP + H2O <=> Inosine + Orthophosphate (R01126, EC 3.1.3.5). Catalysed by 5'/3'-nucleotidase: AB7_5661.
3) From the substrate of step 1: AMP <=> Adenosine. AMP + H2O <=> Adenosine + Orthophosphate (R00183, EC 3.1.3.5). Catalysed by 5'/3'-nucleotidase: AB7_5661.
4) Adenosine <=> Inosine. Adenosine + H2O <=> Inosine + Ammonia (R01560, EC 3.5.4.4). Catalysed by purine-nucleoside/S-methyl-5'-thioadenosine phosphorylase / adenosine deaminase: AB7_4571.
5) Inosine <=> Hypoxanthine. Inosine + Orthophosphate <=> Hypoxanthine + alpha-D-Ribose 1-phosphate (R01863, EC 2.4.2.1). Catalysed by purine-nucleoside/S-methyl-5'-thioadenosine phosphorylase / adenosine deaminase: AB7_4571.
6) Hypoxanthine <=> Xanthine. Reaction R01768 or R01769. No gene is listed for this step.
7) Xanthine <=> Urate. Reaction R02103 or R02107. No gene is listed for this step.

C10-C20 isoprenoid biosynthesis, bacteria (module M00364, partly present):
1) Dimethylallyl diphosphate + Isopentenyl diphosphate <=> Geranyl diphosphate. Dimethylallyl diphosphate + Isopentenyl diphosphate <=> Diphosphate + Geranyl diphosphate (R01658, EC 2.5.1.1). Catalysed by geranylgeranyl diphosphate synthase, type II: ispA (AB7_10771).
2) Geranyl diphosphate + Isopentenyl diphosphate <=> trans,trans-Farnesyl diphosphate. Geranyl diphosphate + Isopentenyl diphosphate <=> Diphosphate + trans,trans-Farnesyl diphosphate (R02003, EC 2.5.1.10). Catalysed by geranylgeranyl diphosphate synthase, type II: ispA.
3) trans,trans-Farnesyl diphosphate + Isopentenyl diphosphate <=> Geranylgeranyl diphosphate. trans,trans-Farnesyl diphosphate + Isopentenyl diphosphate <=> Diphosphate + Geranylgeranyl diphosphate (R02061, EC 2.5.1.29). Catalysed by geranylgeranyl diphosphate synthase, type II: ispA.

Guanine ribonucleotide biosynthesis, IMP => GDP,GTP (module M00050, partly present):
1) IMP <=> Xanthosine 5'-phosphate. IMP + NAD+ + H2O <=> Xanthosine 5'-phosphate + NADH + H+ (R01130, EC 1.1.1.205). Catalysed by IMP dehydrogenase: guaB (AB7_6131).
2) Xanthosine 5'-phosphate <=> GMP. Reaction R01230 or R01231. No gene is listed for this step.
3) GMP <=> GDP. ATP + GMP <=> ADP + GDP (R00332, EC 2.7.4.8). Catalysed by guanylate kinase: AB7_6931.
4) GDP <=> GTP. ATP + GDP <=> ADP + GTP (R00330, EC 2.7.4.6). Catalysed by nucleoside-diphosphate kinase: ndk.

CMP-KDO biosynthesis, ribulose-5P => CMP-KDO (module M00063, partly present):
1) D-Ribulose 5-phosphate <=> D-Arabinose 5-phosphate. D-Arabinose 5-phosphate <=> D-Ribulose 5-phosphate (R01530, EC 5.3.1.13). Catalysed by arabinose-5-phosphate isomerase: AB7_2421.
2) D-Arabinose 5-phosphate <=> 3-Deoxy-D-manno-octulosonate 8-phosphate. 3-Deoxy-D-manno-octulosonate 8-phosphate + Orthophosphate <=> Phosphoenolpyruvate + D-Arabinose 5-phosphate + H2O (R03254, EC 2.5.1.55). Catalysed by 2-dehydro-3-deoxyphosphooctonate aldolase (KDO 8-P synthase): kdsA (AB7_0221).
3) 3-Deoxy-D-manno-octulosonate 8-phosphate <=> 3-Deoxy-D-manno-octulosonate. Reaction R03350. No gene is listed for this step.
4) 3-Deoxy-D-manno-octulosonate <=> CMP-3-deoxy-D-manno-octulosonate. CTP + 3-Deoxy-D-manno-octulosonate <=> Diphosphate + CMP-3-deoxy-D-manno-octulosonate (R03351, EC 2.7.7.38). Catalysed by 3-deoxy-manno-octulosonate cytidylyltransferase (CMP-KDO synthetase): AB7_6351.

C1-unit interconversion, prokaryotes (module M00140, partly present):
1) Tetrahydrofolate <=> 5,10-Methylenetetrahydrofolate. 5,10-Methylenetetrahydrofolate + Glycine + H2O <=> Tetrahydrofolate + L-Serine (R00945, EC 2.1.2.1). Catalysed by glycine hydroxymethyltransferase: glyA (AB7_2471).
2) 5,10-Methylenetetrahydrofolate <=> 5,10-Methenyltetrahydrofolate. 5,10-Methylenetetrahydrofolate + NADP+ <=> 5,10-Methenyltetrahydrofolate + NADPH (R01220, EC 1.5.1.5). Catalysed by methylenetetrahydrofolate dehydrogenase (NADP+) / methenyltetrahydrofolate cyclohydrolase: AB7_4871.
3) 5,10-Methenyltetrahydrofolate <=> 10-Formyltetrahydrofolate. 5,10-Methenyltetrahydrofolate + H2O <=> 10-Formyltetrahydrofolate + H+ (R01655, EC 3.5.4.9). Catalysed by methylenetetrahydrofolate dehydrogenase (NADP+) / methenyltetrahydrofolate cyclohydrolase: AB7_4871.
4) 10-Formyltetrahydrofolate <=> Tetrahydrofolate. Reaction R00943. No gene is listed for this step.

Adenine ribonucleotide biosynthesis, IMP => ADP,ATP (module M00049, partly present):
1) IMP <=> N6-(1,2-Dicarboxyethyl)-AMP. Reaction R01135. No gene is listed for this step.
2) N6-(1,2-Dicarboxyethyl)-AMP <=> AMP. Reaction R01083. No gene is listed for this step.
3) AMP <=> ADP. ATP + AMP <=> 2 ADP (R00127, EC 2.7.4.3). Catalysed by adenylate kinase: adk (AB7_5821), AB7_7981.
4) ADP <=> ATP. ATP + NDP <=> ADP + Nucleoside triphosphate (R00331, EC 2.7.4.6). Catalysed by nucleoside-diphosphate kinase: ndk.

Triacylglycerol biosynthesis (module M00089, partly present):
1) sn-Glycerol 3-phosphate <=> 1-Acyl-sn-glycerol 3-phosphate. sn-Glycerol 3-phosphate + Acyl-CoA <=> 1-Acyl-sn-glycerol 3-phosphate + CoA (R00851, EC 2.3.1.15). Catalysed by glycerol-3-phosphate O-acyltransferase: AB7_8621.
2) 1-Acyl-sn-glycerol 3-phosphate <=> Phosphatidate. Phosphatidate + CoA <=> 1-Acyl-sn-glycerol 3-phosphate + Acyl-CoA (R02241, EC 2.3.1.51). Catalysed by 1-acyl-sn-glycerol-3-phosphate acyltransferase: AB7_1891, AB7_8981.
3) Phosphatidate <=> 1,2-Diacyl-sn-glycerol. Reaction R02239. No gene is listed for this step.
4) 1,2-Diacyl-sn-glycerol <=> Triacylglycerol. Reaction R02251. No gene is listed for this step.

Lipoic acid biosynthesis, plants and bacteria, octanoyl-ACP => dihydrolipoyl-E2/H (module M00881, partly present):
1) Octanoyl-[acp] <=> [Lipoyl-carrier protein E2]-N6-octanoyl-L-lysine. Reaction R12427. No gene is listed for this step.
2) [Lipoyl-carrier protein E2]-N6-octanoyl-L-lysine <=> Enzyme N6-(dihydrolipoyl)lysine. [Lipoyl-carrier protein E2]-N6-octanoyl-L-lysine + [Fe-S] cluster scaffold protein carrying a [4Fe-4S]2+ cluster + 2 S-Adenosyl-L-methionine + 2 Reduced [2Fe-2S] ferredoxin + 8 H+ <=> Enzyme N6-(dihydrolipoyl)lysine + [Fe-S] cluster scaffold protein + 2 Hydrogen sulfide + 4 Fe2+ + 2 L-Methionine + 2 5'-Deoxyadenosine + 2 Oxidized [2Fe-2S] ferredoxin (R12423, EC 2.8.1.8). Catalysed by lipoyl synthase: lipA3 (AB7_9941).
3) From the substrate of step 1: Octanoyl-[acp] <=> [Glycine cleavage system H]-N6-octanoyl-L-lysine. Reaction R12428. No gene is listed for this step.
4) [Glycine cleavage system H]-N6-octanoyl-L-lysine <=> Dihydrolipoylprotein. [Glycine cleavage system H]-N6-octanoyl-L-lysine + [Fe-S] cluster scaffold protein carrying a [4Fe-4S]2+ cluster + 2 S-Adenosyl-L-methionine + 2 Reduced [2Fe-2S] ferredoxin + 8 H+ <=> Dihydrolipoylprotein + [Fe-S] cluster scaffold protein + 2 Hydrogen sulfide + 4 Fe2+ + 2 L-Methionine + 2 5'-Deoxyadenosine + 2 Oxidized [2Fe-2S] ferredoxin (R12424, EC 2.8.1.8). Catalysed by lipoyl synthase: lipA3.

Guanine ribonucleotide degradation, GMP => Urate (module M00959, partly present):
1) GMP <=> Guanosine. GMP + H2O <=> Guanosine + Orthophosphate (R01227, EC 3.1.3.5). Catalysed by 5'/3'-nucleotidase: AB7_5661.
2) Guanosine <=> Guanine. Guanosine + Orthophosphate <=> Guanine + alpha-D-Ribose 1-phosphate (R02147, EC 2.4.2.1). Catalysed by purine-nucleoside/S-methyl-5'-thioadenosine phosphorylase / adenosine deaminase: AB7_4571.
3) Guanine <=> Xanthine. Reaction R01676. No gene is listed for this step.
4) Xanthine <=> Urate. Reaction R02103 or R02107. No gene is listed for this step.

Thiamine salvage pathway, HMP/HET => TMP (module M00899, partly present):
1) 5-(2-Hydroxyethyl)-4-methylthiazole <=> 4-Methyl-5-(2-phosphooxyethyl)thiazole. ATP + 5-(2-Hydroxyethyl)-4-methylthiazole <=> ADP + 4-Methyl-5-(2-phosphooxyethyl)thiazole (R04448, EC 2.7.1.50). Catalysed by hydroxyethylthiazole kinase: thiM (AB7_2241).
2) New starting compound: 4-Amino-5-hydroxymethyl-2-methylpyrimidine <=> 4-Amino-2-methyl-5-(phosphooxymethyl)pyrimidine. Reaction R03471. No gene is listed for this step.
3) 4-Amino-2-methyl-5-(phosphooxymethyl)pyrimidine <=> 4-Amino-5-hydroxymethyl-2-methylpyrimidine diphosphate. Reaction R04509. No gene is listed for this step.
4) 4-Amino-5-hydroxymethyl-2-methylpyrimidine diphosphate + 4-Methyl-5-(2-phosphooxyethyl)thiazole <=> Thiamin monophosphate. 4-Amino-5-hydroxymethyl-2-methylpyrimidine diphosphate + 4-Methyl-5-(2-phosphooxyethyl)thiazole <=> Diphosphate + Thiamin monophosphate (R03223, EC 2.5.1.3). Catalysed by thiamine-phosphate pyrophosphorylase: thiE (AB7_2231).

Further reactions:
  5'-Methylthioadenosine <=> S-Methyl-5-thio-D-ribose 1-phosphate. 5'-Methylthioadenosine + Orthophosphate <=> Adenine + S-Methyl-5-thio-D-ribose 1-phosphate (R01402, EC 2.4.2.28). Catalysed by purine-nucleoside/S-methyl-5'-thioadenosine phosphorylase / adenosine deaminase: AB7_4571.
  trans-Anhydromevalonate 5-phosphate <=> Isopentenyl phosphate. trans-Anhydromevalonate 5-phosphate <=> Isopentenyl phosphate + CO2 (R12895, EC 4.1.1.126). Catalysed by flavin prenyltransferase: AB7_5621.
  D-Fructose 6-phosphate <=> D-Fructose 1,6-bisphosphate. ATP + D-Fructose 6-phosphate <=> ADP + D-Fructose 1,6-bisphosphate (R00756, EC 2.7.1.11). Catalysed by 6-phosphofructokinase 1: AB7_6471.
  Glycine <=> Ammonia. Glycine + Tetrahydrofolate + NAD+ <=> 5,10-Methylenetetrahydrofolate + Ammonia + CO2 + NADH + H+ (R01221, EC 1.4.1.27). Catalysed by dihydrolipoyl dehydrogenase: pdhD; glycine cleavage system H protein: AB7_3891.
  4-Amino-5-hydroxymethyl-2-methylpyrimidine diphosphate + 2-(2-Carboxy-4-methylthiazol-5-yl)ethyl phosphate <=> Thiamin monophosphate. 4-Amino-5-hydroxymethyl-2-methylpyrimidine diphosphate + 2-(2-Carboxy-4-methylthiazol-5-yl)ethyl phosphate <=> Thiamin monophosphate + Diphosphate + CO2 (R10712, EC 2.5.1.3). Catalysed by thiamine-phosphate pyrophosphorylase: thiE.
  Demethylmenaquinol <=> Menaquinol. Demethylmenaquinol + S-Adenosyl-L-methionine <=> Menaquinol + S-Adenosyl-L-homocysteine (R09736, EC 2.1.1.163). Catalysed by demethylmenaquinone methyltransferase / 2-methoxy-6-polyprenyl-1,4-benzoquinol methylase: AB7_2511.
  4-Hydroxybenzoate + all-trans-Polyprenyl diphosphate <=> 4-Hydroxy-3-polyprenylbenzoate. all-trans-Polyprenyl diphosphate + 4-Hydroxybenzoate <=> 4-Hydroxy-3-polyprenylbenzoate + Diphosphate (R05000, EC 2.5.1.39). Catalysed by 4-hydroxybenzoate polyprenyltransferase: AB7_5611.
  4-Hydroxy-3-polyprenylbenzoate <=> 2-Polyprenylphenol. 2-Polyprenylphenol + CO2 <=> 4-Hydroxy-3-polyprenylbenzoate (R04985, EC 4.1.1.98). Catalysed by flavin prenyltransferase: AB7_5621.
  2-Methoxy-6-all-trans-polyprenyl-1,4-benzoquinol <=> 5-Methoxy-2-methyl-3-(all-trans-polyprenyl)benzene-1,4-diol. S-Adenosyl-L-methionine + 2-Methoxy-6-all-trans-polyprenyl-1,4-benzoquinol <=> S-Adenosyl-L-homocysteine + 5-Methoxy-2-methyl-3-(all-trans-polyprenyl)benzene-1,4-diol (R09737, EC 2.1.1.201). Catalysed by demethylmenaquinone methyltransferase / 2-methoxy-6-polyprenyl-1,4-benzoquinol methylase: AB7_2511.
  4-Methyl-2-oxopentanoate + Thiamin diphosphate <=> 3-Methyl-1-hydroxybutyl-ThPP + CO2 (R07601, EC 1.2.4.4). Catalysed by 2-oxoisovalerate dehydrogenase E1 component: AB7_3581.
  3-Methyl-1-hydroxybutyl-ThPP + Enzyme N6-(lipoyl)lysine <=> [Dihydrolipoyllysine-residue (2-methylpropanoyl)transferase] S-(3-methylbutanoyl)dihydrolipoyllysine + Thiamin diphosphate (R07602, EC 1.2.4.4). Catalysed by 2-oxoisovalerate dehydrogenase E1 component: AB7_3581.
  D-Mannose 6-phosphate <=> D-Mannose 1-phosphate (R01818, EC 5.4.2.8). Catalysed by phosphomannomutase: AB7_3741.
  Oxaloacetate <=> L-Aspartate. L-Aspartate + 2-Oxoglutarate <=> Oxaloacetate + L-Glutamate (R00355, EC 2.6.1.1). Catalysed by aspartate aminotransferase: AB7_0051.
  Anthraniloyl-CoA <=> 2-Methylquinolin-4-ol. Anthraniloyl-CoA + 2 Malonyl-CoA <=> 2-Methylquinolin-4-ol + 3 CO2 + 3 CoA (R12049, EC 2.3.1.-). Catalysed by acyl carrier protein: acpP (AB7_5291).
  Orotate + 5-Phospho-alpha-D-ribose 1-diphosphate <=> Orotidine 5'-phosphate. Orotidine 5'-phosphate + Diphosphate <=> Orotate + 5-Phospho-alpha-D-ribose 1-diphosphate (R01870, EC 2.4.2.10). Catalysed by orotate phosphoribosyltransferase: pyrE (AB7_1451).
  Starch <=> Maltodextrin. Starch + n H2O <=> (n+1) Maltodextrin (R11261, EC 3.2.1.68). Catalysed by isoamylase: AB7_4431.
  3-[(1-Carboxyvinyl)oxy]benzoate <=> 6-Amino-6-deoxyfutalosine. S-Adenosyl-L-methionine + 3-[(1-Carboxyvinyl)oxy]benzoate + H2O <=> 6-Amino-6-deoxyfutalosine + L-Methionine + HCO3- (R10667, EC 2.5.1.120). Catalysed by aminodeoxyfutalosine synthase: AB7_2531.
  Dehypoxanthine futalosine <=> Cyclic dehypoxanthine futalosine. Dehypoxanthine futalosine + S-Adenosyl-L-methionine <=> Cyclic dehypoxanthine futalosine + 5'-Deoxyadenosine + L-Methionine (R08588, EC 1.21.98.1). Catalysed by cyclic dehypoxanthinyl futalosine synthase: AB7_9071.
  (2R)-3-Sulfolactate <=> 3-Sulfopyruvate. (2R)-3-Sulfolactate + NAD+ <=> 3-Sulfopyruvate + NADH + H+ (R07136, EC 1.1.1.37). Catalysed by malate dehydrogenase: AB7_7781.
